Achromobacter xylosoxidans GCA_001275845.1 (cristalzucsd/Achromobacter_xylosoxidans): Methylglyoxal Metabolism
Organism: Achromobacter xylosoxidans
6 reactions and 8 genes.
The model file names no subsystems; reactions are grouped by the subsystem or pathway that their identifiers have in BiGG, VMH, KEGG or MetaCyc, so a group may be only a fragment of its pathway.

1. Methylglyoxal synthase, EC 4.2.3.3
   Dihydroxyacetone phosphate → Phosphate + Methylglyoxal  (cytoplasm)
   Genes: G_KOQ21266__46__1 [KOQ21266.1]

2. Lactoylglutathione lyase, EC 4.4.1.5
   Reduced glutathione + Methylglyoxal → (R)-S-Lactoylglutathione  (cytoplasm)
   Genes: G_KOQ20101__46__1 [KOQ20101.1]

3. Hydroxyacylglutathione hydrolase, EC 3.1.2.6
   (R)-S-Lactoylglutathione + H2O → H+ + Reduced glutathione + D-Lactate  (cytoplasm)
   Genes: G_KOQ31617__46__1 [KOQ31617.1]

4. Aldose reductase (methylglyoxal), EC 1.1.1.-
   H+ + Methylglyoxal + NADPH → NADP+ + Acetol cytosol  (cytoplasm)
   Genes: G_KOQ24635__46__1 [KOQ24635.1] or G_KOQ22942__46__1 [KOQ22942.1] or G_KOQ20464__46__1 [KOQ20464.1]

5. D-Lactaldehyde:NAD+ 1-oxidoreductase, EC 1.1.1.79, 1.1.1.78
   H+ + Methylglyoxal + NADH → NAD+ + D-Lactaldehyde  (cytoplasm)
   Genes: G_KOQ31306__46__1 [KOQ31306.1]

6. Aldose reductase (methylglyoxal) (nadh)
   H+ + Methylglyoxal + NADH → NAD+ + Acetol cytosol  (cytoplasm)
   Genes: G_KOQ19135__46__1 [KOQ19135.1]

Genes: G_KOQ21266__46__1, G_KOQ20101__46__1, G_KOQ31617__46__1, G_KOQ24635__46__1, G_KOQ22942__46__1, G_KOQ20464__46__1, G_KOQ31306__46__1, G_KOQ19135__46__1